One subsystem of AGORA 1.03 Clostridium indolis DSM 755, a genome-scale metabolic model of Clostridium indolis DSM 755: 18 reactions and 3 genes.

reaction | equation | compartment | EC | gene rule | PMID
Hydrolysis of L-alanyl-L-aspartate | L-alanyl-L-aspartate + H2O <-> L-alanine + L-aspartate(1-) | cytosol | - | (g.209340.CDS.914 or g.209340.CDS.1619) or g.209340.CDS.3727 | -
Hydrolysis of L-alanyl-L-glutamine | L-alanyl-L-glutamine + H2O <-> L-alanine + L-glutamine | cytosol | - | (g.209340.CDS.914 or g.209340.CDS.1619) or g.209340.CDS.3727 | -
Hydrolysis of L-alanyl-L-glutamate | L-alanyl-L-glutamate + H2O <-> L-alanine + L-glutamate(1-) | cytosol | - | (g.209340.CDS.914 or g.209340.CDS.1619) or g.209340.CDS.3727 | -
Hydrolysis of L-alanylglycine | L-alanylglycine + H2O <-> L-alanine + Glycine | cytosol | - | (g.209340.CDS.1619 or g.209340.CDS.914) or g.209340.CDS.3727 | -
Hydrolysis of L-alanyl-L-histidine | L-alanyl-L-histidine + H2O <-> L-alanine + L-histidine | cytosol | - | (g.209340.CDS.1619 or g.209340.CDS.914) or g.209340.CDS.3727 | -
Hydrolysis of L-alanyl-L-leucine | L-alanyl-L-leucine + H2O <-> L-alanine + L-leucine | cytosol | - | (g.209340.CDS.914 or g.209340.CDS.1619) or g.209340.CDS.3727 | -
Hydrolysis of L-alanyl-L-threonine | L-alanyl-L-threonine + H2O <-> L-alanine + L-threonine | cytosol | - | (g.209340.CDS.1619 or g.209340.CDS.914) or g.209340.CDS.3727 | -
Hydrolysis of L-methionyl-L-alanine | H2O + L-methionyl-L-alanine <-> L-alanine + L-methionine | cytosol | - | (g.209340.CDS.914 or g.209340.CDS.1619) or g.209340.CDS.3727 | -
Hydrolysis of Glycyl-L-methionine | Glycyl-L-methionine + H2O <-> Glycine + L-methionine | cytosol | - | (g.209340.CDS.1619 or g.209340.CDS.914) or g.209340.CDS.3727 | -
Hydrolysis of Glycyl-L-asparagine | Glycyl-L-asparagine + H2O <-> L-asparagine + Glycine | cytosol | - | (g.209340.CDS.914 or g.209340.CDS.1619) or g.209340.CDS.3727 | -
Hydrolysis of Glycyl-L-aspartate | Glycyl-L-aspartate + H2O <-> L-aspartate(1-) + Glycine | cytosol | - | (g.209340.CDS.1619 or g.209340.CDS.914) or g.209340.CDS.3727 | -
Hydrolysis of Glycyl-L-glutamine | Glycyl-L-glutamine + H2O <-> L-glutamine + Glycine | cytosol | - | (g.209340.CDS.914 or g.209340.CDS.1619) or g.209340.CDS.3727 | -
Hydrolysis of Glycyl-L-glutamate | Glycyl-L-glutamate + H2O <-> L-glutamate(1-) + Glycine | cytosol | - | (g.209340.CDS.1619 or g.209340.CDS.914) or g.209340.CDS.3727 | -
Hydrolysis of Glycylleucine | Glycylleucine + H2O <-> Glycine + L-leucine | cytosol | 3.4.11.2 | (g.209340.CDS.914 or g.209340.CDS.1619) or g.209340.CDS.3727 | -
Hydrolysis of Glycylphenylalanine | Glycylphenylalanine + H2O <-> Glycine + L-phenylalanine | cytosol | 3.4.11.2, 3.4.13 | (g.209340.CDS.1619 or g.209340.CDS.914) or g.209340.CDS.3727 | -
Hydrolysis of Prolylglycine | Glycylproline + H2O <-> Glycine + L-proline | cytosol | 3.4.13.18 | (g.209340.CDS.1619 or g.209340.CDS.914) or g.209340.CDS.3727 | -
Hydrolysis of Glycyl-L-tyrosine | Glycyl-L-tyrosine + H2O <-> Glycine + L-tyrosine | cytosol | - | (g.209340.CDS.1619 or g.209340.CDS.914) or g.209340.CDS.3727 | -
Gly-Cys aminopeptidase | Gly-Cys + H2O -> L-cysteine + Glycine | cytosol | - | (g.209340.CDS.1619 or g.209340.CDS.914) or g.209340.CDS.3727 | -

Genes: g.209340.CDS.914, g.209340.CDS.1619, g.209340.CDS.3727

Subsystem: Peptide metabolism